Fatty acid biosynthesis in Lactobacillus helveticus
Subsystem of Lactobacillus helveticus CIRM-BIA 104 (Tjmoutinho/Lactobacillus), a genome-scale metabolic model of Lactobacillus helveticus. It holds 18 reactions and 4 genes.
The model file names no subsystems; reactions are grouped by the subsystem or pathway that their identifiers have in BiGG, VMH, KEGG or MetaCyc, so a group may be only a fragment of its pathway.

reaction | equation | compartment | EC | gene rule | PMID
Dodecanoyl-[acyl-carrier protein]:malonyl-CoA C-acyltransferase(decarboxylating, oxoacyl- and enoyl-reducing) | NADH + 2 H+ + (2E)-Dodecenoyl-[acp] → NAD + Dodecanoyl-ACP | cytosol | 1.3.1.9, 2.3.1.86 | 1226333_._3_._peg_._2134 | -
dodecanoyl-[acyl-carrier-protein]:malonyl-[acyl-carrier-protein] C-acyltransferase (decarboxylating) | Dodecanoyl-ACP + Malonyl-acyl-carrierprotein- → CO2 + 3-oxotetradecanoyl-acp + ACP | cytosol | 2.3.1.179, 2.3.1.180, 2.3.1.41 | 1226333_._3_._peg_._2140 and 1226333_._3_._peg_._2144 | -
[Acyl-carrier-protein] acetyltransferase | CoA + H+ + hexadecanoyl-acp ⇌ Palmitoyl-CoA + ACP | cytosol | - | 1226333_._3_._peg_._2142 | -
Malonyl-CoA:[acyl-carrier-protein] S-malonyltransferase | H+ + Malonyl-CoA + ACP ⇌ CoA + Malonyl-acyl-carrierprotein- | cytosol | 2.3.1.39, 2.3.1.85, 2.3.1.86 | 1226333_._3_._peg_._2142 | -
butyryl-[acyl-carrier protein]:malonyl-[acyl-carrier-protein] C-acyltransferase (decarboxylating) | Butyryl-ACP + Malonyl-acyl-carrierprotein- → CO2 + 3-Oxohexanoyl-[acp] + ACP | cytosol | 2.3.1.179, 2.3.1.180, 2.3.1.41 | 1226333_._3_._peg_._2140 and 1226333_._3_._peg_._2144 | -
acetyl-CoA:[acyl-carrier-protein] S-acetyltransferase | Acetyl-CoA + ACP ⇌ CoA + Acetyl-ACP | cytosol | 2.3.1.179, 2.3.1.180, 2.3.1.38 | 1226333_._3_._peg_._2140 and 1226333_._3_._peg_._2144 | -
Acyl-[acyl-carrier-protein]:malonyl-[acyl-carrier-protein] C-acyltransferase (decarboxylating) | Malonyl-acyl-carrierprotein- + Acetyl-ACP → CO2 + Acetoacetyl-ACP + ACP | cytosol | 2.3.1.179, 2.3.1.180, 2.3.1.41 | 1226333_._3_._peg_._2140 and 1226333_._3_._peg_._2144 | -
hexanoyl-[acyl-carrier protein]:malonyl-[acyl-carrier-protein] C-acyltransferase (decarboxylating) | H+ + Hexanoyl-ACP + Malonyl-acyl-carrierprotein- → CO2 + 3-oxooctanoyl-acp + ACP | cytosol | 2.3.1.179, 2.3.1.180, 2.3.1.41 | 1226333_._3_._peg_._2140 and 1226333_._3_._peg_._2144 | -
Decanoyl-[acyl-carrier protein]:malonyl-[acyl-carrier-protein] C-acyltransferase (decarboxylating) | Decanoyl-ACP + Malonyl-acyl-carrierprotein- → CO2 + 3-oxododecanoyl-acp + ACP | cytosol | 2.3.1.179, 2.3.1.180, 2.3.1.41 | 1226333_._3_._peg_._2140 and 1226333_._3_._peg_._2144 | -
Tetradecanoyl-[acyl-carrier protein]:malonyl-[acyl-carrier-protein] C-acyltransferase (decarboxylating) | Myristoyl-ACP + Malonyl-acyl-carrierprotein- → CO2 + 3-oxohexadecanoyl-acp + ACP | cytosol | 2.3.1.179, 2.3.1.180, 2.3.1.41 | 1226333_._3_._peg_._2140 and 1226333_._3_._peg_._2144 | -
Octanoyl-[acyl-carrier protein]:malonyl-[acyl-carrier-protein] C-acyltransferase (decarboxylating) | Octanoyl-ACP + Malonyl-acyl-carrierprotein- → CO2 + 3-oxodecanoyl-acp + ACP | cytosol | 2.3.1.179, 2.3.1.180, 2.3.1.41 | 1226333_._3_._peg_._2140 and 1226333_._3_._peg_._2144 | -
Decanoyl-[acyl-carrier protein]:malonyl-CoA C-acyltransferase(decarboxylating, oxoacyl- and enoyl-reducing) | NADH + 2 H+ + (2E)-Decenoyl-[acp] → NAD + Decanoyl-ACP | cytosol | 1.3.1.9, 2.3.1.86 | 1226333_._3_._peg_._2134 | -
Butyryl-[acyl-carrier protein]:malonyl-CoA C-acyltransferase(decarboxylating, oxoacyl- and enoyl-reducing) | NADH + 2 H+ + But-2-enoyl-[acyl-carrier protein] → NAD + Butyryl-ACP | cytosol | 1.3.1.9, 2.3.1.86 | 1226333_._3_._peg_._2134 | -
rxn07579 | NADH + H+ + (2E)-Octadecenoyl-[acp] ⇌ NAD + Stearoyl-[acyl-carrier protein] | cytosol | 1.3.1.-, 1.3.1.9 | 1226333_._3_._peg_._2134 | -
Octanoyl-[acyl-carrier protein]:malonyl-CoA C-acyltransferase(decarboxylating, oxoacyl- and enoyl-reducing) | NADH + H+ + (2E)-Octenoyl-[acp] → NAD + Octanoyl-ACP | cytosol | 1.3.1.9, 2.3.1.86 | 1226333_._3_._peg_._2134 | -
Hexadecanoyl-[acyl-carrier protein]:malonyl-CoA C-acyltransferase(decarboxylating, oxoacyl- and enoyl-reducing) | NADH + H+ + (2E)-Hexadecenoyl-[acp] → NAD + hexadecanoyl-acp | cytosol | 1.3.1.9, 2.3.1.86 | 1226333_._3_._peg_._2134 | -
Tetradecanoyl-[acyl-carrier protein]:malonyl-CoA C-acyltransferase(decarboxylating, oxoacyl- and enoyl-reducing) | NADH + 2 H+ + (2E)-Tetradecenoyl-[acp] → NAD + Myristoyl-ACP | cytosol | 1.3.1.9, 2.3.1.86 | 1226333_._3_._peg_._2134 | -
Hexanoyl-[acyl-carrier protein]:malonyl-CoA C-acyltransferase(decarboxylating, oxoacyl- and enoyl-reducing) | NADH + H+ + (2E)-Hexenoyl-[acp] → NAD + Hexanoyl-ACP | cytosol | 1.3.1.9, 2.3.1.86 | 1226333_._3_._peg_._2134 | -